Histidine metabolism in Acetobacter pasteurianus IFO 3283-32
Subsystem of Path2Models BMID000000141769, a genome-scale metabolic model of Acetobacter pasteurianus IFO 3283-32. It holds 9 reactions and 10 genes.
The model assigns no subsystems; reactions are grouped by the KEGG pathway of their KEGG reaction, so a group may be only a fragment of its pathway. Arrows are two-way because the pipeline did not curate directions.

1. 1-(5-phospho-D-ribosyl)-ATP:diphosphate phospho-alpha-D-ribosyl-transferase (MNXR55088_i), EC 2.4.2.17
   ATP + 5-phosphoribosyl diphosphate <=> diphosphate(3-) + 1-(5-phospho-D-ribosyl)-ATP  (intracellular)
   Genes: APA32_03150 or APA32_19880
   KEGG R01071

2. Phosphoribosyl-ATP pyrophosphohydrolase (MNXR4426_i), EC 3.6.1.31
   H(+) + diphosphate(3-) + 1-(5-phosphoribosyl)-5'-AMP <=> 1-(5-phospho-D-ribosyl)-ATP + H2O  (intracellular)
   Genes: APA32_26560
   KEGG R04035

3. 5-Amino-2-oxopentanoate:2-oxoglutarate aminotransferase (MNXR31722_i), EC 2.6.1.9
   3-(imidazol-4-yl)-2-oxopropyl phosphate(2-) + L-glutamate <=> L-histidinol phosphate(1-) + 2-oxoglutarate  (intracellular)
   Genes: APA32_23090
   KEGG R03243

4. D-erythro-1-(Imidazol-4-yl)glycerol 3-phosphate hydro-lyase (MNXR3090_i), EC 4.2.1.19
   3-(imidazol-4-yl)-2-oxopropyl phosphate(2-) + H2O <=> D-erythro-1-(imidazol-4-yl)glycerol 3-phosphate(2-)  (intracellular)
   Genes: APA32_26520
   KEGG R03457

5. R04558 (MNXR31741_i), EC 2.4.2.-, 4.1.3.-
   H(+) + D-erythro-1-(imidazol-4-yl)glycerol 3-phosphate(2-) + 5-amino-1-(5-phospho-D-ribosyl)imidazole-4-carboxamide(2-) + L-glutamate <=> 5-[(5-phospho-1-deoxy-D-ribulos-1-ylimino)methylamino]-1-(5-phospho-D-ribosyl)imidazole-4-carboxamide + L-glutamine zwitterion  (intracellular)
   Genes: APA32_26550 or APA32_26530
   KEGG R04558

6. N-(5'-Phospho-D-ribosylformimino)-5-amino-1- (5''-phospho-D-ribosyl)-4-imidazolecarboxamide ketol-isomerase (MNXR4439_i), EC 5.3.1.16
   1-(5-phospho-D-ribosyl)-5-[(5-phospho-D-ribosylamino)methylideneamino]imidazole-4-carboxamide(4-) <=> 5-[(5-phospho-1-deoxy-D-ribulos-1-ylimino)methylamino]-1-(5-phospho-D-ribosyl)imidazole-4-carboxamide  (intracellular)
   Genes: APA32_26540
   KEGG R04640

7. 1-(5-phospho-D-ribosyl)-AMP 1,6-hydrolase (MNXR4424_i), EC 3.5.4.19
   1-(5-phospho-D-ribosyl)-5-[(5-phospho-D-ribosylamino)methylideneamino]imidazole-4-carboxamide(4-) <=> 1-(5-phosphoribosyl)-5'-AMP + H2O  (intracellular)
   Genes: APA32_17380
   KEGG R04037

8. L-histidinal:NAD+ oxidoreductase (MNXR59227_i), EC 1.1.1.23
   H2O + L-histidinal + NAD(+) <=> 2 H(+) + NADH(2-) + L-histidine zwitterion  (intracellular)
   Genes: APA32_19890
   KEGG R01163

9. L-Histidinol:NAD+ oxidoreductase (MNXR58251_i), EC 1.1.1.23
   H(+) + NADH(2-) + L-histidinal <=> L-histidinol(1+) + NAD(+)  (intracellular)
   Genes: APA32_19890
   KEGG R03012

Genes: APA32_03150, APA32_19880, APA32_19890, APA32_23090, APA32_26520, APA32_26540, APA32_17380, APA32_26560, APA32_26550, APA32_26530